methylaspartate cycle in an organism or community that the file does not name
Subsystem of protein (wtscott31/megasphaera-mjr8396c-gem), a genome-scale metabolic model of an organism or community that the file does not name. It holds 28 reactions and 9 genes.

reaction | equation | compartment | EC | gene rule | PMID
rxn00182_c0: L-Glutamate:NAD+ oxidoreductase (deaminating) | H2O + NAD + L-Glutamate ⇌ H+ + NADH + 2-Oxoglutarate + NH3 | cytosol | 1.4.1.3 | WP_003807188.1 | -
rxn00256_c0: acetyl-CoA:oxaloacetate C-acetyltransferase (thioester-hydrolysing) | H2O + Acetyl-CoA + Oxaloacetate → H+ + CoA + Citrate | cytosol | 2.3.3.3, 2.3.3.16, 2.3.3.1 | WP_011742919.1 | -
rxn00973_c0: citrate hydroxymutase | Citrate ⇌ Isocitrate | cytosol | 4.2.1.3 | WP_038444653.1 | -
rxn00198_c0: Isocitrate:NADP+ oxidoreductase (decarboxylating) | NADP + Isocitrate → CO2 + NADPH + 2-Oxoglutarate | cytosol | 1.1.1.42 | WP_003809335.1 | -
rxn01387_c0: Isocitrate:NADP+ oxidoreductase (decarboxylating) | NADP + Isocitrate ⇌ H+ + NADPH + Oxalosuccinate | cytosol | 1.1.1.42 | WP_003809335.1 | -
rxn00199_c0: oxalosuccinate carboxy-lyase (2-oxoglutarate-forming) | H+ + Oxalosuccinate → CO2 + 2-Oxoglutarate | cytosol | 1.1.1.42 | WP_003809335.1 | -
rxn15278_c0: Isocitrate:NADP+ oxidoreductase | NADP + D-threo-Isocitric acid ⇌ H+ + NADPH + Oxalosuccinate | cytosol | 1.1.1.42 | WP_003809335.1 | -
rxn15279_c0: Isocitrate:NADP+ oxidoreductase | NADP + D-erythro-Isocitric acid ⇌ H+ + NADPH + Oxalosuccinate | cytosol | 1.1.1.42 | WP_003809335.1 | -
rxn01388_c0: isocitrate hydro-lyase (cis-aconitate-forming) | Isocitrate ⇌ H2O + cis-Aconitate | cytosol | 4.2.1.3 | WP_038444653.1 | -
rxn00974_c0: citrate hydro-lyase (cis-aconitate-forming) | Citrate ⇌ H2O + cis-Aconitate | cytosol | 4.2.1.3 | WP_038444653.1 | -
rxn15280_c0: isocitrate hydro-lyase (cis-aconitate-forming) | D-threo-Isocitric acid ⇌ H2O + cis-Aconitate | cytosol | 4.2.1.3 | WP_038444653.1 | -
rxn15281_c0: isocitrate hydro-lyase (cis-aconitate-forming) | D-erythro-Isocitric acid ⇌ H2O + cis-Aconitate | cytosol | 4.2.1.3 | WP_038444653.1 | -
rxn15171_c0: citrate hydroxymutase | Citrate ⇌ D-threo-Isocitric acid | cytosol | 4.2.1.3 | WP_038444653.1 | -
rxn15022_c0: Isocitrate:NADP+ oxidoreductase (decarboxylating) | NADP + D-threo-Isocitric acid → CO2 + NADPH + 2-Oxoglutarate | cytosol | 1.1.1.42 | WP_003809335.1 | -
rxn15172_c0: citrate hydroxymutase | Citrate ⇌ D-erythro-Isocitric acid | cytosol | 4.2.1.3 | WP_038444653.1 | -
rxn15023_c0: Isocitrate:NADP+ oxidoreductase (decarboxylating) | NADP + D-erythro-Isocitric acid → CO2 + NADPH + 2-Oxoglutarate | cytosol | 1.1.1.42 | WP_003809335.1 | -
rxn00799_c0: (S)-malate hydro-lyase (fumarate-forming) | L-Malate ⇌ H2O + Fumarate | cytosol | 4.2.1.2 | - | -
rxn08527_c0: fumarate reductase | Fumarate + Menaquinol 8 → Succinate + Menaquinone 8 | cytosol | 1.3.5.1 | WP_038444315.1 | -
rxn00285_c0: Succinate:CoA ligase (ADP-forming) | ATP + CoA + Succinate ⇌ Phosphate + ADP + Succinyl-CoA | cytosol | 6.2.1.5 | WP_003809275.1 and WP_011743184.1 | -
rxn09272_c0: fumarate reductase complex (i.e. FRD, involved in anaerobic respiration, repressed in aerobic respiration) | Succinate + Ubiquinone-8 → Fumarate + Ubiquinol-8 | cytosol | 1.3.5.1 | WP_038444315.1 | -
rxn08528_c0: fumarate reductase | Fumarate + 2-Demethylmenaquinol 8 → Succinate + 2-Demethylmenaquinone 8 | cytosol | 1.3.5.1 | WP_038444315.1 | -
rxn09417_c0: Succinic dehydrogenase | Succinate + Ubiquinone-6 → Fumarate + Ubiquinol-6 | cytosol | 1.3.5.1 | WP_038444315.1 | -
rxn10619_c0: fumarate reductase | Fumarate + Menaquinol6 → Succinate + Menaquinone6 | cytosol | 1.3.5.1 | WP_038444315.1 | -
rxn13706_c0: succinate dehydrogenase (menaquinol 7:0 proton) | Fumarate [cytosol] + mql7 [extracellular space] ⇌ Succinate [cytosol] + Menaquinone 7 [extracellular space] | several | 1.3.5.1 | WP_038444315.1 | -
rxn13707_c0: succinate dehydrogenase (methylmenaquinol 7: 0proton) | Fumarate [cytosol] + methymenaquinol 7 [extracellular space] → Succinate [cytosol] + methylmenaquinone 7 [extracellular space] | several | 1.3.5.1 | WP_038444315.1 | -
rxn01355_c0: Propanoyl-CoA:carbon-dioxide ligase (ADP-forming) | ATP + H2CO3 + Propionyl-CoA → Phosphate + H+ + ADP + D-methylmalonyl-CoA | cytosol | 6.4.1.3 | WP_038445336.1 and WP_370866488.1 | -
rxn01731_c0: Itaconate:CoA ligase (ADP-forming) | H+ + ATP + CoA + Itaconate ⇌ Phosphate + ADP + Itaconyl-CoA | cytosol | 6.2.1.5 | WP_003809275.1 and WP_011743184.1 | -
rxn14157_c0: butanoyl-CoA:carbon-dioxide ligase (ADP-forming) | 4 H+ + ATP + H2CO3 + Butyryl-CoA → Phosphate + ADP + Ethylmalonyl-CoA | cytosol | 6.4.1.3 | WP_038445336.1 and WP_370866488.1 | -

Genes: WP_003807188.1, WP_003809335.1, WP_011742919.1, WP_003809275.1, WP_011743184.1, WP_038444653.1, WP_038445336.1, WP_370866488.1, WP_038444315.1